Pathway: Nitrogen cycle - Penicillium digitatum
KEGG pathway pdp01310
Organism: Penicillium digitatum (Eukaryotes > Fungi > Ascomycetes > Eurotiomycetes)
Projected from a reference pathway through KEGG orthologs, so not all of it need apply to this organism.
Class: Pathway map

Assimilatory nitrate reduction, nitrate => ammonia (module M00531, complete in this genome)
Step 1: Nitrate => Nitrite. Nitrite + NAD+ + H2O <=> Nitrate + NADH + H+ (R00794, EC 1.7.1.1, 1.7.1.2). Catalysed by nitrate reductase (NAD(P)H): PDIP_28120. Alternatively: Nitrite + NADP+ + H2O <=> Nitrate + NADPH + H+ (R00796, EC 1.7.1.2, 1.7.1.3). Catalysed by nitrate reductase (NAD(P)H): PDIP_28120.
Step 2: Nitrite => Ammonia. Ammonia + 3 NAD+ + 2 H2O <=> Nitrite + 3 NADH + 3 H+ (R00787, EC 1.7.1.4). Catalysed by nitrite reductase (NAD(P)H): PDIP_28110. Alternatively: Ammonia + 3 NADP+ + 2 H2O <=> Nitrite + 3 NADPH + 3 H+ (R00789, EC 1.7.1.4). Catalysed by nitrite reductase (NAD(P)H): PDIP_28110.

Modules complete in this genome
  Assimilatory nitrate reduction, nitrate => ammonia (M00531)
